Cardiolipin Biosynthesis CL(i-15:0/18:0/i-18:0/i-24:0) (SMP0240450)

Organism: Homo sapiens
Category: Metabolite Pathway / Metabolic

Summary
Cardiolipin (CL) is an important component of the inner mitochondrial membrane where it constitutes about 20% of the total lipid composition. It is essential for the optimal function of numerous enzymes that are involved in mitochondrial energy metabolism (Wikipedia). Cardiolipin biosynthesis occurs mainly in the mitochondria, but there also exists an alternative synthesis route for CDP-diacylglycerol that takes place in the endoplasmic reticulum. This second route may supplement this pathway. All membrane-localized enzymes are coloured dark green in the image. First, dihydroxyacetone phosphate (or glycerone phosphate) from glycolysis is used by the cytosolic enzyme glycerol-3-phosphate dehydrogenase [NAD(+)] to synthesize sn-glycerol 3-phosphate. Second, the mitochondrial outer membrane enzyme glycerol-3-phosphate acyltransferase esterifies an acyl-group to the sn-1 position of sn-glycerol 3-phosphate to form 1-acyl-sn-glycerol 3-phosphate (lysophosphatidic acid or LPA). Third, the enzyme 1-acyl-sn-glycerol-3-phosphate acyltransferase converts LPA into phosphatidic acid (PA or 1,2-diacyl-sn-glycerol 3-phosphate) by esterifying an acyl-group to the sn-2 position of the glycerol backbone. PA is then transferred to the inner mitochondrial membrane to continue cardiolipin synthesis. Fourth, magnesium-dependent phosphatidate cytidylyltransferase catalyzes the conversion of PA into CDP-diacylglycerol. Fifth, CDP-diacylglycerol--glycerol-3-phosphate 3-phosphatidyltransferase synthesizes phosphatidylglycerophosphate (PGP). Sixth, phosphatidylglycerophosphatase and protein-tyrosine phosphatase dephosphorylates PGP to form phosphatidylglycerol (PG). Last, cardiolipin synthase catalyzes the synthesis of cardiolipin by transferring a phosphatidyl group from a second CDP-diacylglycerol to PG. It requires a divalent metal cation cofactor.

Reactions among these elements
1. Dihydroxyacetone phosphate + NADH => Glycerol 3-phosphate + NAD; enzyme: Glycerol-3-phosphate dehydrogenase [NAD(+)], cytoplasmic (GPD1)
2. Isopentadecanoyl-CoA + Glycerol 3-phosphate => Coenzyme A + LysoPA(i-15:0/0:0); enzyme: Glycerol-3-phosphate acyltransferase

Proteins
Glycerol-3-phosphate dehydrogenase [NAD(+)], cytoplasmic (GPD1, P21695); 1-Acyl-sn-glycerol-3-phosphate acyltransferase epsilon (AGPAT5, Q9NUQ2); Phosphatidate cytidylyltransferase 2 (CDS2, O95674); CDP-diacylglycerol--glycerol-3-phosphate 3-phosphatidyltransferase, mitochondrial (PGS1, Q32NB8); Phosphatidylglycerophosphatase and protein-tyrosine phosphatase 1 (PTPMT1, Q8WUK0); Cardiolipin synthase (CRLS1, Q9UJA2); Glycerol-3-phosphate acyltransferase

Genes in the diagram
GPAM

Metabolites
CDP-DG(i-18:0/i-24:0); Coenzyme A; Cytidine monophosphate; Cytidine triphosphate; Dihydroxyacetone phosphate; Glycerol 3-phosphate; Hydrogen Ion; Isopentadecanoyl-CoA; LysoPA(i-15:0/0:0); NAD; NADH; PA(i-15:0/18:0); PG(16:0/16:0); Phosphate; Pyrophosphate; Stearoyl-CoA; Water

References
PMID 16678169, PMID 21173190, PMID 22409430, PMID 18238778, PMID 16460752, PMID 24549054, PMID 7772607, PMID 14702039, PMID 17974005